Organism: Saccharomyces cerevisiae S288C
Source: YMDB

## Proteins
Probable 1-acyl-sn-glycerol-3-phosphate acyltransferase (SLC1, YDL052C, P33333); Glycerol-3-phosphate O-acyltransferase 1 (GPT1, YBL011W, P32784); Glycerol-3-phosphate O-acyltransferase 2 (GPT2, YKR067W, P36148); Lysophospholipid acyltransferase (ALE1, YOR175C, Q08548); CDP-diacylglycerol--glycerol-3-phosphate 3-phosphatidyltransferase (PGS1, YCL004W, P25578); Phosphatidate cytidylyltransferase (CDS1, YBR029C, P38221); Cardiolipin synthase (CRD1, YDL142C, Q07560); Lipase 5 (TGL5, YOR081C, Q12043); Lipase 4 (TGL4, YKR089C, P36165); Phosphatidylglycerophosphatase GEP4, mitochondrial (GEP4, YHR100C, P38812); Taz1p (N1NWI7); Cld1p (N1P9W4); Mitochondrial distribution and morphology protein 35 (MDM35, YKL053C-A, O60200); Mitochondrial distribution and morphology protein 10 (MDM10, YAL010C, P18409); Maintenance of mitochondrial morphology protein 1 (MMM1, YLL006W, P41800); Mitochondrial distribution and morphology protein 34 (MDM34, YGL219C, P53083); Phosphatidate cytidylyltransferase, mitochondrial (TAM41, YGR046W, P53230); Protein UPS1, mitochondrial (UPS1, YLR193C, Q05776); Lysophosphatidic acid:oleoyl-CoA acyltransferase 1 (LOA1, YPR139C, Q06508); Mitochondrial distribution and morphology protein 12 (MDM12, YOL009C, Q92328)

## Metabolites
Coenzyme A; Glycerol 3-phosphate; Pyrophosphate; LPA(16:0/0:0); Cytidine triphosphate; Palmityl-CoA; Dihydroxyacetone phosphate; Cytidine monophosphate; NADPH; NADP; hexadec-2-enoyl-CoA; palmitoyl-CoA; hydron; water; phosphate; PA(16:0/16:1(9Z)); CL(14:0/14:1(11Z)/15:0/27:1(9Z)); 1-MLCL(0:0/16:0/16:0/16:0); 2-MLCL(16:0/16:0/16:0/0:0); CDP-DG(14:0/14:1(11Z)); CDP-DG(15:0/27:1(9Z)); PA(14:0/14:1(11Z)); PGP(16:0/16:0); PG(16:0/16:0); Glycerone phosphate

## Reactions of these enzymes among the pathway's metabolites
1. PA(14:0/14:1(11Z)) + Hydrogen Ion + Cytidine triphosphate => Pyrophosphate + CDP-DG(14:0/14:1(11Z)); enzyme: Phosphatidate cytidylyltransferase (CDS1), Phosphatidate cytidylyltransferase, mitochondrial (TAM41)
2. CDP-DG(14:0/14:1(11Z)) + Glycerol 3-phosphate => PGP(16:0/16:0) + Hydrogen Ion + Cytidine monophosphate; enzyme: CDP-diacylglycerol--glycerol-3-phosphate 3-phosphatidyltransferase (PGS1)
3. PGP(16:0/16:0) + water => phosphate + PG(16:0/16:0); enzyme: Phosphatidylglycerophosphatase GEP4, mitochondrial (GEP4)
4. PG(16:0/16:0) + CDP-DG(15:0/27:1(9Z)) => Cytidine monophosphate + Hydrogen Ion + CL(14:0/14:1(11Z)/15:0/27:1(9Z)); enzyme: Cardiolipin synthase (CRD1)
5. CL(14:0/14:1(11Z)/15:0/27:1(9Z)) => 1-MLCL(0:0/16:0/16:0/16:0); enzyme: Cld1p (N1P9W4)
6. 2-MLCL(16:0/16:0/16:0/0:0) => CL(14:0/14:1(11Z)/15:0/27:1(9Z)); enzyme: Taz1p (N1NWI7)

Pathway: Cardiolipin Biosynthesis CL(14:0/14:1(11Z)/15:0/27:1(9Z)) (PW008315)